Glutathione metabolism in Staphylococcus aureus PPUKM 377 2009
Subsystem of AGORA2 Staphylococcus aureus PPUKM 377 2009, a genome-scale metabolic model of Staphylococcus aureus PPUKM 377 2009, version 2.01. It holds 4 reactions and 2 genes.

1. Alanyl Aminopeptidase (Cys-Gly), EC 3.4.11.1, 3.4.11.2, 3.4.11.23, 3.4.13.-, 3.4.13.18
   L-cysteinylglycine + Water → L-cysteine + Glycine  (cytosol)
   Genes: C768_RS0109105 or C768_RS0104290
   Rhea 28786; KEGG R00899; MetaNetX MNXR95828

2. Gamma-Glutamylcysteine Synthetase, EC 6.3.2.2
   ATP + L-cysteine + L-glutamate → ADP + gamma-L-Glutamyl-L-cysteine + proton + hydrogenphosphate  (cytosol)
   Rhea 13288; KEGG R00894; MetaNetX MNXR100074

3. Glutathione Synthetase, EC 6.3.2.3
   ATP + gamma-L-Glutamyl-L-cysteine + Glycine → ADP + Reduced glutathione + proton + hydrogenphosphate  (cytosol)
   Rhea 13560; KEGG R00497; MetaNetX MNXR100450

4. Gamma-glutamyltransferase, EC 2.3.2.2
   L-cysteinylglycine + L-glutamate → Reduced glutathione + Water  (cytosol)
   MetaNetX MNXR31648

Genes: C768_RS0109105, C768_RS0104290